One subsystem of Gut microbiome atlas model msp_0373, a genome-scale metabolic model of [Clostridium] sp. 2789STDY5608884 (metagenomic species pangenome msp_0373): 10 reactions.
The model file names no subsystems; reactions are grouped by the subsystem or pathway that their identifiers have in BiGG, VMH, KEGG or MetaCyc, so a group may be only a fragment of its pathway.

1. 5'-deoxy-5-fluorocytidine aminohydrolase, EC 3.5.4.5
   NH3 + Doxifluridine -> H2O + H+ + 5'-Deoxy-5-fluorocytidine  (cytosol)

2. alpha-fluoro-beta-ureidopropionic acid amidohydrolase, EC 3.5.1.6
   H2O + 2 H+ + 2-Fluoro-3-ureidopropionic acid -> CO2 + NH3 + alpha-Fluoro-beta-alanine  (cytosol)

3. 5-fluorouridine monophosphate:diphosphate, EC 2.4.2.10
   PRPP + 5-FU -> PPi + 5-Fluorouridine monophosphate  (cytosol)

4. ATP:5-fluorouridine 5'-phosphotransferase, EC 2.7.1.48
   ATP + 5-Fluorouridine <-> ADP + 5-Fluorouridine monophosphate  (cytosol)

5. 6-thioinosine 5'-monophosphate:diphosphate, EC 2.4.2.8
   PRPP + Mercaptopurine <-> PPi + 6-Thioinosine 5'-monophosphate  (cytosol)

6. 6-thioinosine 5'-monophosphate:NAD+ oxidoreductase, EC 1.1.1.205
   H2O + NAD + 6-Thioinosine 5'-monophosphate <-> NADH + H+ + 6-Thioxanthine 5'-monophosphate  (cytosol)

7. 6-methylthiopurine 5'-monophosphate ribonucleotide:diphosphate, EC 2.4.2.8
   PRPP + 6-Methylmercaptopurine -> PPi + 6-Methylthioinosine-5'-monophosphate  (cytosol)

8. 6-thioguanosine monophosphate:diphosphate, EC 2.4.2.8
   PRPP + Thioguanine <-> PPi + 6-Thioguanosine monophosphate  (cytosol)

9. 6-thioxanthine 5'-monophosphate:L-glutamine amido-ligase, EC 6.3.5.2
   PPi + AMP + L-Glutamate + H+ + 6-Thioguanosine monophosphate -> H2O + ATP + L-Glutamine + 6-Thioxanthine 5'-monophosphate  (cytosol)

10. SN38 glucuronide glucuronosohydrolase, EC 3.2.1.31
   H2O + SN-38G -> Glucuronate + SN-38  (cytosol)

Subsystem: Drug metabolism - other enzymes